Cardiolipin Biosynthesis CL(13:0/13:0/i-15:0/22:0) (SMP0225382)

Organism: Homo sapiens
Category: Metabolite Pathway / Metabolic

Reactions among these elements
1. Dihydroxyacetone phosphate + NADH => Glycerol 3-phosphate + NAD; catalysed by Glycerol-3-phosphate dehydrogenase [NAD(+)], cytoplasmic (GPD1)

Proteins
Glycerol-3-phosphate dehydrogenase [NAD(+)], cytoplasmic (GPD1, P21695); 1-Acyl-sn-glycerol-3-phosphate acyltransferase epsilon (AGPAT5, Q9NUQ2); Phosphatidate cytidylyltransferase 2 (CDS2, O95674); CDP-diacylglycerol--glycerol-3-phosphate 3-phosphatidyltransferase, mitochondrial (PGS1, Q32NB8); Phosphatidylglycerophosphatase and protein-tyrosine phosphatase 1 (PTPMT1, Q8WUK0); Cardiolipin synthase (CRLS1, Q9UJA2); Glycerol-3-phosphate acyltransferase

Genes in the diagram
GPAM

Metabolites
Coenzyme A; Cytidine monophosphate; Cytidine triphosphate; Dihydroxyacetone phosphate; Glycerol 3-phosphate; Hydrogen Ion; NAD; NADH; PG(16:0/16:0); Phosphate; Pyrophosphate; Tridecanoyl-CoA; Water

Summary
Cardiolipin (CL) is an important component of the inner mitochondrial membrane where it constitutes about 20% of the total lipid composition. It is essential for the optimal function of numerous enzymes that are involved in mitochondrial energy metabolism (Wikipedia). Cardiolipin biosynthesis occurs mainly in the mitochondria, but there also exists an alternative synthesis route for CDP-diacylglycerol that takes place in the endoplasmic reticulum. This second route may supplement this pathway. All membrane-localized enzymes are coloured dark green in the image. First, dihydroxyacetone phosphate (or glycerone phosphate) from glycolysis is used by the cytosolic enzyme glycerol-3-phosphate dehydrogenase [NAD(+)] to synthesize sn-glycerol 3-phosphate. Second, the mitochondrial outer membrane enzyme glycerol-3-phosphate acyltransferase esterifies an acyl-group to the sn-1 position of sn-glycerol 3-phosphate to form 1-acyl-sn-glycerol 3-phosphate (lysophosphatidic acid or LPA). Third, the enzyme 1-acyl-sn-glycerol-3-phosphate acyltransferase converts LPA into phosphatidic acid (PA or 1,2-diacyl-sn-glycerol 3-phosphate) by esterifying an acyl-group to the sn-2 position of the glycerol backbone. PA is then transferred to the inner mitochondrial membrane to continue cardiolipin synthesis. Fourth, magnesium-dependent phosphatidate cytidylyltransferase catalyzes the conversion of PA into CDP-diacylglycerol. Fifth, CDP-diacylglycerol--glycerol-3-phosphate 3-phosphatidyltransferase synthesizes phosphatidylglycerophosphate (PGP). Sixth, phosphatidylglycerophosphatase and protein-tyrosine phosphatase dephosphorylates PGP to form phosphatidylglycerol (PG). Last, cardiolipin synthase catalyzes the synthesis of cardiolipin by transferring a phosphatidyl group from a second CDP-diacylglycerol to PG. It requires a divalent metal cation cofactor.

References
PMID 16678169, PMID 21173190, PMID 22409430, PMID 16460752, PMID 24549054, PMID 7772607, PMID 14702039, PMID 17974005